One subsystem of GCA_013393365.1 (dienerlab/2026_strain_course), a genome-scale metabolic model of an organism or community that the file does not name: 3 reactions and 1 gene.

- H+ + NADH + Maleylacetate => NAD + 3-Oxoadipate in the cytosol. 3-oxoadipate:NAD+ oxidoreductase (EC 1.3.1.32), encoded by AP022321_1_1345.
- H+ + NADPH + Maleylacetate => NADP + 3-Oxoadipate in the cytosol. 3-oxoadipate:NADP+ oxidoreductase (EC 1.3.1.32), encoded by AP022321_1_1345.
- H+ + NADH + 5-Methylmaleylacetate => NAD + 2-Methyl-3-oxoadipate in the cytosol. maleylacetate reductase (EC 1.3.1.32), encoded by AP022321_1_1345.

Subsystem: gamma-resorcylate degradation II